# Vitamin B6 metabolism - Alkalihalobacillus sp. AL-G
KEGG pathway alkg00750
Organism: Alkalihalobacillus sp. AL-G (Prokaryotes > Bacteria > Bacilli > Alkalihalobacillus)
Projected from a reference pathway through KEGG orthologs, so not all of it need apply to this organism.
Only part of this genome's gene assignments is listed here.
Class: Metabolism > Metabolism of cofactors and vitamins

## Reactions
* 2-Oxo-3-hydroxy-4-phosphobutanoate <=> O-Phospho-4-hydroxy-L-threonine. O-Phospho-4-hydroxy-L-threonine + 2-Oxoglutarate <=> 2-Oxo-3-hydroxy-4-phosphobutanoate + L-Glutamate (R05085, EC 2.6.1.52). Catalysed by phosphoserine aminotransferase: serC (MOJ78_04060).
* D-Ribose 5-phosphate + D-Glyceraldehyde 3-phosphate + L-Glutamine => Pyridoxal phosphate. D-Ribose 5-phosphate + D-Glyceraldehyde 3-phosphate + L-Glutamine <=> Pyridoxal phosphate + L-Glutamate + 3 H2O + Orthophosphate (R10089, EC 4.3.3.6). Catalysed by pyridoxal 5'-phosphate synthase pdxS subunit: pdxS (MOJ78_00075); pyridoxal 5'-phosphate synthase pdxT subunit: pdxT (MOJ78_00080).
* O-Phospho-4-hydroxy-L-threonine => 4-Hydroxy-L-threonine. O-Phospho-4-hydroxy-L-threonine + H2O <=> 4-Hydroxy-L-threonine + Orthophosphate (R05086, EC 4.2.3.1). Catalysed by threonine synthase: thrC (MOJ78_19370).
* Pyridoxal => Pyridoxal phosphate. ATP + Pyridoxal <=> ADP + Pyridoxal phosphate (R00174, EC 2.7.1.35). Catalysed by pyridoxine kinase: pdxK (MOJ78_20045).
* Pyridoxine => Pyridoxine phosphate. ATP + Pyridoxine <=> ADP + Pyridoxine phosphate (R01909, EC 2.7.1.35). Catalysed by pyridoxine kinase: pdxK.
* Pyridoxamine => Pyridoxamine phosphate. ATP + Pyridoxamine <=> ADP + Pyridoxamine phosphate (R02493, EC 2.7.1.35). Catalysed by pyridoxine kinase: pdxK.

## Modules complete in this genome
* Pyridoxal phosphate biosynthesis, R5P + glyceraldehyde-3P + glutamine => pyridoxal-P (M00916)
